A KEGG organism pathway
Organism: Paenibacillus sp. JNUCC32 (Prokaryotes > Bacteria > Bacilli > Paenibacillus)
Derived from the reference map by orthology, which does not show that the pathway is active here.
Only part of this genome's gene assignments is listed here. (part 4 of 4)

Further reactions
- Cytidine <=> Uridine. Cytidine + H2O <=> Uridine + Ammonia (R01878, EC 3.5.4.5). Catalysed by cytidine deaminase: cdd (JNUCC32_16540).
- CMP <=> Cytidine. ATP + Cytidine <=> ADP + CMP (R00513, EC 2.7.1.48). Catalysed by uridine kinase: udk (JNUCC32_22945).
- CMP <=> Cytidine. UTP + Cytidine <=> UDP + CMP (R00516). Catalysed by uridine kinase: udk.
- CMP <=> Cytidine. GTP + Cytidine <=> GDP + CMP (R00517, EC 2.7.1.48). Catalysed by uridine kinase: udk.
- CMP <=> Cytidine. dATP + Cytidine <=> dADP + CMP (R01548). Catalysed by uridine kinase: udk.
- CMP <=> Cytidine. dGTP + Cytidine <=> dGDP + CMP (R02091). Catalysed by uridine kinase: udk.
- CMP <=> Cytidine. dCTP + Cytidine <=> dCDP + CMP (R02371). Catalysed by uridine kinase: udk.
- CMP <=> Cytidine. dUTP + Cytidine <=> dUDP + CMP (R02372). Catalysed by uridine kinase: udk.
- Chitobiose <=> N-Acetyl-D-glucosamine. Chitobiose + H2O <=> 2 N-Acetyl-D-glucosamine (R00022, EC 3.2.1.52). Catalysed by beta-N-acetylhexosaminidase: JNUCC32_15005; hexosaminidase: JNUCC32_09970.
- Uroporphyrinogen I <=> Coproporphyrinogen I. Uroporphyrinogen I <=> Coproporphyrinogen I + 4 CO2 (R04972, EC 4.1.1.37). Catalysed by uroporphyrinogen decarboxylase: hemE.
- Protoporphyrin <=> Magnesium protoporphyrin. ATP + Protoporphyrin + Magnesium cation + H2O <=> ADP + Orthophosphate + Magnesium protoporphyrin + 2 H+ (R03877, EC 6.6.1.1). Catalysed by magnesium chelatase subunit H: JNUCC32_10915.
- Heme <=> Heme O. Heme + H2O + trans,trans-Farnesyl diphosphate <=> Heme O + Diphosphate (R07411, EC 2.5.1.141). Catalysed by heme o synthase: cyoE (JNUCC32_29575).
- Hydroxyproline <=> L-1-Pyrroline-3-hydroxy-5-carboxylate. Hydroxyproline + NAD+ <=> L-1-Pyrroline-3-hydroxy-5-carboxylate + NADH + H+ (R03291, EC 1.5.1.2). Catalysed by pyrroline-5-carboxylate reductase: proC.
- Hydroxyproline <=> L-1-Pyrroline-3-hydroxy-5-carboxylate. Hydroxyproline + NADP+ <=> L-1-Pyrroline-3-hydroxy-5-carboxylate + NADPH + H+ (R03293, EC 1.5.1.2). Catalysed by pyrroline-5-carboxylate reductase: proC.
- alpha-D-Ribose 1-phosphate <=> D-Ribose 5-phosphate (R01057, EC 5.4.2.7). Catalysed by phosphopentomutase: deoB (JNUCC32_28665).
- UMP <=> UTP. UTP + H2O <=> UMP + Diphosphate (R00662, EC 3.6.1.-). Catalysed by nucleoside triphosphate pyrophosphatase: maf.
- UMP <=> Uracil. UMP + Diphosphate <=> Uracil + 5-Phospho-alpha-D-ribose 1-diphosphate (R00966, EC 2.4.2.9). Catalysed by uracil phosphoribosyltransferase: upp (JNUCC32_27195); pyrimidine operon attenuation protein / uracil phosphoribosyltransferase: pyrR (JNUCC32_16165).
- UMP <=> Uridine. UTP + Uridine <=> UDP + UMP (R00967). Catalysed by uridine kinase: udk.
- UMP <=> Uridine. GTP + Uridine <=> GDP + UMP (R00968, EC 2.7.1.48). Catalysed by uridine kinase: udk.
- UMP <=> Uridine. ITP + Uridine <=> IDP + UMP (R00970). Catalysed by uridine kinase: udk.
- UMP <=> Uridine. dGTP + Uridine <=> dGDP + UMP (R01880). Catalysed by uridine kinase: udk.
- UMP <=> Uridine. dTTP + Uridine <=> dTDP + UMP (R02097). Catalysed by uridine kinase: udk.
- UMP <=> Uridine. dCTP + Uridine <=> dCDP + UMP (R02327). Catalysed by uridine kinase: udk.
- UMP <=> Uridine. dUTP + Uridine <=> dUDP + UMP (R02332). Catalysed by uridine kinase: udk.
- Thiamin diphosphate <=> Thiamin monophosphate. Thiamin diphosphate + H2O <=> Thiamin monophosphate + Orthophosphate (R00615, EC 3.6.1.-). Catalysed by ribosome biogenesis GTPase / thiamine phosphate phosphatase: rsgA.
- 2,4,6/3,5-Pentahydroxycyclohexanone <=> 3D-3,5/4-Trihydroxycyclohexane-1,2-dione. 2,4,6/3,5-Pentahydroxycyclohexanone <=> 3D-3,5/4-Trihydroxycyclohexane-1,2-dione + H2O (R02782, EC 4.2.1.44). Catalysed by inosose dehydratase: iolE (JNUCC32_07480).
- Links Menaquinol and Menaquinone. 2 Menaquinol + Oxygen + n H+ <=> 2 Menaquinone + 2 H2O + n H+ (R09492, EC 7.1.1.5). Catalysed by cytochrome aa3-600 menaquinol oxidase subunit II: qoxA (JNUCC32_12675); cytochrome aa3-600 menaquinol oxidase subunit III: qoxC (JNUCC32_12685); cytochrome aa3-600 menaquinol oxidase subunit IV: qoxD (JNUCC32_12690).
- meso-2,6-Diaminoheptanedioate <=> UDP-N-acetylmuramoyl-L-alanyl-gamma-D-glutamyl-meso-2,6-diaminopimelate. ATP + UDP-N-acetylmuramoyl-L-alanyl-D-glutamate + meso-2,6-Diaminoheptanedioate <=> ADP + Orthophosphate + UDP-N-acetylmuramoyl-L-alanyl-gamma-D-glutamyl-meso-2,6-diaminopimelate (R02788, EC 6.3.2.13). Catalysed by UDP-N-acetylmuramoyl-L-alanyl-D-glutamate--2,6-diaminopimelate ligase: JNUCC32_16310.
- Undecaprenyl-diphospho-N-acetylmuramoyl-L-alanyl-D-glutamyl-meso-2,6-diaminopimeloyl-D-alanyl-D-alanine <=> Undecaprenyl-diphospho-N-acetylmuramoyl-(N-acetylglucosamine)-L-alanyl-D-glutamyl-meso-2,6-diaminopimeloyl-D-alanyl-D-alanine. Undecaprenyl-diphospho-N-acetylmuramoyl-L-alanyl-D-glutamyl-meso-2,6-diaminopimeloyl-D-alanyl-D-alanine + UDP-N-acetyl-alpha-D-glucosamine <=> Undecaprenyl-diphospho-N-acetylmuramoyl-(N-acetylglucosamine)-L-alanyl-D-glutamyl-meso-2,6-diaminopimeloyl-D-alanyl-D-alanine + UDP (R05032, EC 2.4.1.227). Catalysed by UDP-N-acetylglucosamine--N-acetylmuramyl-(pentapeptide) pyrophosphoryl-undecaprenol N-acetylglucosamine transferase: murG (JNUCC32_16285).
- Sucrose <=> D-Glucose + D-Fructose. Sucrose + H2O <=> D-Fructose + D-Glucose (R00801, EC 3.2.1.26). Catalysed by beta-fructofuranosidase: JNUCC32_06500.
- Cellobiose <=> D-Glucose. Cellobiose + H2O <=> 2 D-Glucose (R00306, EC 3.2.1.21). Catalysed by beta-glucosidase: JNUCC32_27040.
- Cellulose <=> Cellodextrin. Cellulose + H2O <=> Cellulose + Cellodextrin (R11307, EC 3.2.1.4). Catalysed by endoglucanase: JNUCC32_25825.
- Cellodextrin <=> Cellobiose. Cellodextrin + (n-2) H2O <=> (n-2) D-Glucose + Cellobiose (R02887, EC 3.2.1.21). Catalysed by beta-glucosidase: JNUCC32_27040.
- Cellodextrin <=> Cellobiose (R11308, EC 3.2.1.4). Catalysed by endoglucanase: JNUCC32_25825.
- beta-D-Glucoside <=> D-Glucose. beta-D-Glucoside + H2O <=> D-Glucose + ROH (R03527, EC 3.2.1.21). Catalysed by beta-glucosidase: JNUCC32_27040.
- D-Glucuronolactone <=> D-Glucarate. D-Glucuronolactone + NAD+ + 2 H2O <=> D-Glucarate + NADH + H+ (R02957, EC 1.2.1.3). Catalysed by aldehyde dehydrogenase (NAD+): JNUCC32_29810.
- 2,5-Dioxopentanoate <=> 2-Oxoglutarate. 2,5-Dioxopentanoate + NAD+ + H2O <=> 2-Oxoglutarate + NADH + H+ (R11768, EC 1.2.1.-). Catalysed by alpha-ketoglutaric semialdehyde dehydrogenase: JNUCC32_09530.
- L-Arabinose <=> L-Ribulose (R01761, EC 5.3.1.4). Catalysed by L-arabinose isomerase: araA (JNUCC32_17165).
- Adenosyl cobyrinate hexaamide <=> Adenosyl cobinamide. Adenosyl cobyrinate hexaamide + (R)-1-Aminopropan-2-ol <=> Adenosyl cobinamide + H2O (R05226, EC 3.5.1.90). Catalysed by adenosylcobinamide hydrolase: JNUCC32_00045.
- Indole-3-acetaldehyde <=> Indole-3-acetate. Indole-3-acetaldehyde + NAD+ + H2O <=> Indole-3-acetate + NADH + H+ (R02678, EC 1.2.1.3). Catalysed by aldehyde dehydrogenase (NAD+): JNUCC32_29810.
- 3-Hydroxyanthranilate <=> Cinnavalininate. 2 3-Hydroxyanthranilate + 4 Oxygen <=> Cinnavalininate + 2 Superoxide + 2 Hydrogen peroxide + 2 H+ (R02670, EC 1.11.1.6). Catalysed by catalase: JNUCC32_07665.
- Nicotinate D-ribonucleoside <=> Nicotinate. Nicotinate D-ribonucleoside + Orthophosphate <=> Nicotinate + alpha-D-Ribose 1-phosphate + H+ (R02295, EC 2.4.2.1). Catalysed by purine-nucleoside phosphorylase: deoD.
- dGDP <=> dGTP. dGTP + Pyruvate <=> dGDP + Phosphoenolpyruvate (R01858, EC 2.7.1.40). Catalysed by pyruvate kinase: pyk.
- dGDP <=> dGMP. ATP + dGMP <=> ADP + dGDP (R02090, EC 2.7.4.8). Catalysed by guanylate kinase: gmk.
- Links Enzyme N6-(lipoyl)lysine + 4-Methyl-2-oxopentanoate and [Dihydrolipoyllysine-residue (2-methylpropanoyl)transferase] S-(3-methylbutanoyl)dihydrolipoyllysine. 4-Methyl-2-oxopentanoate + Enzyme N6-(lipoyl)lysine <=> [Dihydrolipoyllysine-residue (2-methylpropanoyl)transferase] S-(3-methylbutanoyl)dihydrolipoyllysine + CO2 (R01702, EC 1.2.4.4). Catalysed by 2-oxoisovalerate dehydrogenase E1 component subunit alpha: JNUCC32_14735.
- L-Alanine <=> Pyruvate. L-Alanine + NAD+ + H2O <=> Pyruvate + Ammonia + NADH + H+ (R00396, EC 1.4.1.1). Catalysed by alanine dehydrogenase: ald (JNUCC32_18585).
- L-Alanine <=> D-Alanine (R00401, EC 5.1.1.1). Catalysed by alanine racemase: alr (JNUCC32_30655).
- 2,3-Dihydroxytoluene <=> 2-Hydroxy-6-keto-2,4-heptadienoate. 2,3-Dihydroxytoluene + Oxygen <=> 2-Hydroxy-6-keto-2,4-heptadienoate (R04089, EC 1.13.11.2). Catalysed by catechol 2,3-dioxygenase: JNUCC32_00145.
- Indole <=> L-Tryptophan. L-Serine + Indole <=> L-Tryptophan + H2O (R00674, EC 4.2.1.20). Catalysed by tryptophan synthase alpha chain: JNUCC32_14300.
- Pyridoxamine phosphate <=> Pyridoxamine. ATP + Pyridoxamine <=> ADP + Pyridoxamine phosphate (R02493, EC 2.7.1.35). Catalysed by pyridoxine kinase: pdxK.
- D-Gluconic acid <=> 6-Phospho-D-gluconate. ATP + D-Gluconic acid <=> ADP + 6-Phospho-D-gluconate (R01737, EC 2.7.1.12). Catalysed by gluconokinase: gntK (JNUCC32_25105).
- 2-Dehydro-3-deoxy-D-gluconate <=> (4S)-4,6-Dihydroxy-2,5-dioxohexanoate. 2-Dehydro-3-deoxy-D-gluconate + NAD+ <=> (4S)-4,6-Dihydroxy-2,5-dioxohexanoate + NADH + H+ (R01542, EC 1.1.1.127). Catalysed by 2-dehydro-3-deoxy-D-gluconate 5-dehydrogenase: kduD (JNUCC32_17210).
- O-Phospho-L-serine <=> L-Cysteine. O-Phospho-L-serine + Hydrogen sulfide <=> L-Cysteine + Orthophosphate (R07274, EC 2.5.1.47). Catalysed by cysteine synthase: cysK.
- dTTP <=> dTMP. dTTP + H2O <=> dTMP + Diphosphate (R11323, EC 3.6.1.-). Catalysed by nucleoside triphosphate pyrophosphatase: maf.
- 3-Hydroxypimeloyl-CoA <=> 3-Oxopimeloyl-CoA. 3-Hydroxypimeloyl-CoA + NAD+ <=> 3-Oxopimeloyl-CoA + NADH + H+ (R05305, EC 1.1.1.35). Catalysed by 3-hydroxyacyl-CoA dehydrogenase: JNUCC32_23755.
- Biotin <=> Biotinyl-5'-AMP. ATP + Biotin <=> Diphosphate + Biotinyl-5'-AMP (R01074, EC 6.3.4.15). Catalysed by BirA family transcriptional regulator, biotin operon repressor / biotin---[acetyl-CoA-carboxylase] ligase: JNUCC32_14185.
- Biotinyl-5'-AMP <=> Holo-[carboxylase]. Biotinyl-5'-AMP + Apo-[carboxylase] <=> AMP + Holo-[carboxylase] (R05145, EC 6.3.4.15). Catalysed by BirA family transcriptional regulator, biotin operon repressor / biotin---[acetyl-CoA-carboxylase] ligase: JNUCC32_14185.
- Urea <=> HCO3-. Urea + 2 H2O <=> HCO3- + 2 Ammonia (R13420, EC 3.5.1.5). Catalysed by urease subunit alpha: ureC (JNUCC32_10555); urease subunit gamma/beta: ureA (JNUCC32_10550).
- Starch <=> Dextrin. Starch <=> Dextrin + Maltose (R02112, EC 3.2.1.1). Catalysed by alpha-amylase: JNUCC32_26500.
- Maltodextrin <=> Maltose. Maltodextrin + H2O <=> Maltose (R11262, EC 3.2.1.1). Catalysed by alpha-amylase: JNUCC32_26500.
- Naringenin <=> Naringenin 7-O-beta-D-glucoside. Naringenin 7-O-beta-D-glucoside + H2O <=> Naringenin + beta-D-Glucose (R13081, EC 3.2.1.21). Catalysed by beta-glucosidase: JNUCC32_27040.
- (S)-4-Hydroxymandelonitrile <=> Dhurrin. Dhurrin + H2O <=> (S)-4-Hydroxymandelonitrile + beta-D-Glucose (R10035, EC 3.2.1.21). Catalysed by beta-glucosidase: JNUCC32_27040.
- N-Acylsphingosine <=> Glucosylceramide. Glucosylceramide + H2O <=> D-Glucose + N-Acylsphingosine (R01498, EC 3.2.1.45). Catalysed by glucosylceramidase: JNUCC32_23915.
- Ureidoacrylate <=> Aminoacrylate. Ureidoacrylate + H2O <=> Aminoacrylate + Carbamate (R09980, EC 3.5.1.110). Catalysed by ureidoacrylate peracid hydrolase: JNUCC32_16875.
- 5-Oxoproline <=> L-Glutamate. ATP + 5-Oxoproline + 2 H2O <=> ADP + Orthophosphate + L-Glutamate (R00251, EC 3.5.2.9). Catalysed by 5-oxoprolinase (ATP-hydrolysing) subunit A: JNUCC32_06750.
- Propanoate <=> Propanoyl-CoA. ATP + Propanoate + CoA <=> AMP + Diphosphate + Propanoyl-CoA (R00925, EC 6.2.1.1). Catalysed by acetyl-CoA synthetase: acsA.
- D-Tagatose 6-phosphate <=> D-Tagatose 1,6-bisphosphate. D-Tagatose 6-phosphate + ATP <=> D-Tagatose 1,6-bisphosphate + ADP (R03236, EC 2.7.1.11). Catalysed by 6-phosphofructokinase 1: pfkA.
- D-Tagatose 6-phosphate <=> D-Tagatose 1,6-bisphosphate. CTP + D-Tagatose 6-phosphate <=> CDP + D-Tagatose 1,6-bisphosphate (R03237, EC 2.7.1.11). Catalysed by 6-phosphofructokinase 1: pfkA.
- D-Tagatose 6-phosphate <=> D-Tagatose 1,6-bisphosphate. UTP + D-Tagatose 6-phosphate <=> UDP + D-Tagatose 1,6-bisphosphate (R03238, EC 2.7.1.11). Catalysed by 6-phosphofructokinase 1: pfkA.
- D-Tagatose 6-phosphate <=> D-Tagatose 1,6-bisphosphate. ITP + D-Tagatose 6-phosphate <=> IDP + D-Tagatose 1,6-bisphosphate (R03239, EC 2.7.1.11). Catalysed by 6-phosphofructokinase 1: pfkA.
- 4-Aminobutyraldehyde <=> 4-Aminobutanoate. 4-Aminobutyraldehyde + NADP+ + H2O <=> 4-Aminobutanoate + NADPH + H+ (R01986, EC 1.2.1.3). Catalysed by aldehyde dehydrogenase (NAD+): JNUCC32_29810.
- 4-Aminobutyraldehyde <=> 4-Aminobutanoate. 4-Aminobutyraldehyde + NAD+ + H2O <=> 4-Aminobutanoate + NADH + H+ (R02549, EC 1.2.1.3). Catalysed by aldehyde dehydrogenase (NAD+): JNUCC32_29810.
- 3,4-Dihydroxymandelaldehyde <=> 3,4-Dihydroxyphenylethyleneglycol. 3,4-Dihydroxyphenylethyleneglycol + NAD+ <=> 3,4-Dihydroxymandelaldehyde + NADH + H+ (R04880, EC 1.1.1.1). Catalysed by acetaldehyde dehydrogenase / alcohol dehydrogenase: adhE.
- L-Glutamate 5-semialdehyde <=> L-Glutamate. L-Glutamate 5-semialdehyde + NAD+ + H2O <=> L-Glutamate + NADH + H+ (R00245, EC 1.2.1.88). Catalysed by 1-pyrroline-5-carboxylate dehydrogenase: pruA.
- D-Galactose <=> D-Tagatose (R13545, EC 5.3.1.4). Catalysed by L-arabinose isomerase: araA.
- Lactose <=> alpha-D-Glucose + D-Galactose. Lactose + H2O <=> alpha-D-Glucose + D-Galactose (R01678, EC 3.2.1.23). Catalysed by beta-galactosidase: JNUCC32_11305; evolved beta-galactosidase subunit alpha: JNUCC32_19400.
- Raffinose <=> Melibiose. Raffinose + H2O <=> Melibiose + D-Fructose (R02410, EC 3.2.1.26). Catalysed by beta-fructofuranosidase: JNUCC32_06500.
- Stachyose <=> D-Gal alpha 1->6D-Gal alpha 1->6D-Glucose. Stachyose + H2O <=> D-Gal alpha 1->6D-Gal alpha 1->6D-Glucose + D-Fructose (R03635, EC 3.2.1.26). Catalysed by beta-fructofuranosidase: JNUCC32_06500.
- sn-Glycerol 3-phosphate <=> Glycerol. ATP + Glycerol <=> ADP + sn-Glycerol 3-phosphate (R00847, EC 2.7.1.30). Catalysed by glycerol kinase: glpK (JNUCC32_04460).
- sn-Glycerol 3-phosphate <=> 1-Acyl-sn-glycerol 3-phosphate. Acyl phosphate + sn-Glycerol 3-phosphate <=> 1-Acyl-sn-glycerol 3-phosphate + Orthophosphate (R12241, EC 2.3.1.275). Catalysed by acyl phosphate:glycerol-3-phosphate acyltransferase: plsY (JNUCC32_14440).
- 1,2-Diacyl-sn-glycerol <=> 3-D-Glucosyl-1,2-diacylglycerol. UDP-glucose + 1,2-Diacyl-sn-glycerol <=> UDP + 3-D-Glucosyl-1,2-diacylglycerol (R02689, EC 2.4.1.315). Catalysed by processive 1,2-diacylglycerol beta-glucosyltransferase: JNUCC32_30215.
- 3-D-Glucosyl-1,2-diacylglycerol <=> Diglucosyldiacylglycerol. 3-D-Glucosyl-1,2-diacylglycerol + UDP-glucose <=> Diglucosyldiacylglycerol + UDP (R04377, EC 2.4.1.315). Catalysed by processive 1,2-diacylglycerol beta-glucosyltransferase: JNUCC32_30215.
- N-Acetyl-D-glucosamine 6-phosphate <=> D-Glucosamine 6-phosphate. N-Acetyl-D-glucosamine 6-phosphate + H2O <=> D-Glucosamine 6-phosphate + Acetate (R02059, EC 3.5.1.25). Catalysed by N-acetylglucosamine-6-phosphate deacetylase: nagA (JNUCC32_18085).
- N-Acetyl-D-glucosamine 6-phosphate <=> N-Acetylmuramic acid 6-phosphate. (R)-Lactate + N-Acetyl-D-glucosamine 6-phosphate <=> N-Acetylmuramic acid 6-phosphate + H2O (R08555, EC 4.2.1.126). Catalysed by N-acetylmuramic acid 6-phosphate etherase: murQ (JNUCC32_28690).
- Globotriaosylceramide <=> Globoside. H2O + Globoside <=> N-Acetyl-D-galactosamine + Globotriaosylceramide (R05963, EC 3.2.1.52). Catalysed by hexosaminidase: JNUCC32_09970.
- GM3 <=> GM2. GM2 + H2O <=> GM3 + N-Acetyl-D-galactosamine (R06004, EC 3.2.1.52). Catalysed by hexosaminidase: JNUCC32_09970.
- 4-Deoxy-L-threo-hex-4-enopyranuronate <=> 5-Dehydro-4-deoxy-D-glucuronate (R13196, EC 4.2.99.25). Catalysed by unsaturated pyranuronate lyase: JNUCC32_16985.
- CDP-diacylglycerol <=> Phosphatidylglycerophosphate. CDP-diacylglycerol + sn-Glycerol 3-phosphate <=> CMP + Phosphatidylglycerophosphate (R01801, EC 2.7.8.5). Catalysed by CDP-diacylglycerol---glycerol-3-phosphate 3-phosphatidyltransferase: pgsA (JNUCC32_04130), pgsA (JNUCC32_05355).
- D-Glucose 6-phosphate <=> D-Glucose. ATP + D-Glucose <=> ADP + D-Glucose 6-phosphate (R00299, EC 2.7.1.2). Catalysed by glucokinase: JNUCC32_18465.
- Lactosylceramide <=> Glucosylceramide. Lactosylceramide + H2O <=> Glucosylceramide + D-Galactose (R03355, EC 3.2.1.23). Catalysed by beta-galactosidase: JNUCC32_11305.
- Lactosylceramide sulfate <=> Gangliotriaosylceramide-II3 sulfate. Gangliotriaosylceramide-II3 sulfate + H2O <=> Lactosylceramide sulfate + N-Acetyl-D-galactosamine (R12963, EC 3.2.1.52). Catalysed by hexosaminidase: JNUCC32_09970.
- L-Asparagine <=> L-Aspartate. ATP + L-Aspartate + L-Glutamine + H2O <=> AMP + Diphosphate + L-Asparagine + L-Glutamate (R00578, EC 6.3.5.4). Catalysed by asparagine synthase (glutamine-hydrolysing): asnB (JNUCC32_17965).
- ITP <=> IDP. ATP + IDP <=> ADP + ITP (R00722, EC 2.7.4.6). Catalysed by nucleoside-diphosphate kinase: ndk.
- Ethanol <=> Acetaldehyde. Ethanol + NAD+ <=> Acetaldehyde + NADH + H+ (R00754, EC 1.1.1.1). Catalysed by acetaldehyde dehydrogenase / alcohol dehydrogenase: adhE.
- D-Ribose <=> D-Ribose 5-phosphate. ATP + D-Ribose <=> ADP + D-Ribose 5-phosphate (R01051, EC 2.7.1.15). Catalysed by ribokinase: rbsK (JNUCC32_04340), rbsK (JNUCC32_15345).
- Butanal <=> Butanoyl-CoA. Butanal + CoA + NAD+ <=> Butanoyl-CoA + NADH + H+ (R01172, EC 1.2.1.10). Catalysed by acetaldehyde dehydrogenase / alcohol dehydrogenase: adhE.
- D-Xylose <=> D-Xylulose (R01432, EC 5.3.1.5). Catalysed by xylose isomerase: xylA.
- O-Acetyl-L-homoserine <=> L-Homoserine. Acetyl-CoA + L-Homoserine <=> CoA + O-Acetyl-L-homoserine (R01776, EC 2.3.1.31). Catalysed by homoserine O-succinyltransferase/O-acetyltransferase: metA.
- Imidazole-4-acetaldehyde <=> Imidazole-4-acetate. Imidazole-4-acetaldehyde + NAD+ + H2O <=> Imidazole-4-acetate + NADH + H+ (R04065, EC 1.2.1.3). Catalysed by aldehyde dehydrogenase (NAD+): JNUCC32_29810.
- Nicotinamide-beta-riboside <=> Nicotinamide. Nicotinamide-beta-riboside + Orthophosphate <=> Nicotinamide + alpha-D-Ribose 1-phosphate (R02294, EC 2.4.2.1). Catalysed by purine-nucleoside phosphorylase: deoD.
- Deoxycytidine <=> Deoxyuridine. Deoxycytidine + H2O <=> Deoxyuridine + Ammonia (R02485, EC 3.5.4.5). Catalysed by cytidine deaminase: cdd.
- Deoxyuridine <=> Uracil. Deoxyuridine + Orthophosphate <=> Uracil + 2-Deoxy-D-ribose 1-phosphate (R02484, EC 2.4.2.1). Catalysed by purine-nucleoside phosphorylase: deoD.
- 2-Deoxy-D-ribose 1-phosphate <=> 2-Deoxy-D-ribose 5-phosphate (R02749, EC 5.4.2.7). Catalysed by phosphopentomutase: deoB.
- 2-Deoxy-D-ribose 5-phosphate <=> D-Glyceraldehyde 3-phosphate. 2-Deoxy-D-ribose 5-phosphate <=> D-Glyceraldehyde 3-phosphate + Acetaldehyde (R01066, EC 4.1.2.4). Catalysed by deoxyribose-phosphate aldolase: deoC (JNUCC32_28655).
- 2-Deoxy-D-ribose 5-phosphate <=> Deoxyribose. 2-Deoxy-D-ribose 5-phosphate + ADP <=> Deoxyribose + ATP (R02750, EC 2.7.1.15). Catalysed by ribokinase: rbsK.
- 3-Oxoacyl-[acyl-carrier protein] <=> (3R)-3-Hydroxyacyl-[acyl-carrier protein]. (3R)-3-Hydroxyacyl-[acyl-carrier protein] + NADP+ <=> 3-Oxoacyl-[acyl-carrier protein] + NADPH + H+ (R02767, EC 1.1.1.100). Catalysed by 3-oxoacyl-[acyl-carrier protein] reductase: JNUCC32_01005, fabG.
- (3R)-3-Hydroxyacyl-[acyl-carrier protein] <=> trans-2,3-Dehydroacyl-[acyl-carrier protein]. (3R)-3-Hydroxyacyl-[acyl-carrier protein] <=> trans-2,3-Dehydroacyl-[acyl-carrier protein] + H2O (R10208, EC 4.2.1.59). Catalysed by 3-hydroxyacyl-[acyl-carrier-protein] dehydratase: fabZ.
- MurAc(oyl-L-Ala-D-gamma-Glu-L-Lys-D-Ala-D-Ala)-diphospho-undecaprenol <=> Undecaprenyl-diphospho-N-acetylmuramoyl-(N-acetylglucosamine)-L-alanyl-gamma-D-glutamyl-L-lysyl-D-alanyl-D-alanine. MurAc(oyl-L-Ala-D-gamma-Glu-L-Lys-D-Ala-D-Ala)-diphospho-undecaprenol + UDP-N-acetyl-alpha-D-glucosamine <=> Undecaprenyl-diphospho-N-acetylmuramoyl-(N-acetylglucosamine)-L-alanyl-gamma-D-glutamyl-L-lysyl-D-alanyl-D-alanine + UDP (R05662, EC 2.4.1.227). Catalysed by UDP-N-acetylglucosamine--N-acetylmuramyl-(pentapeptide) pyrophosphoryl-undecaprenol N-acetylglucosamine transferase: murG.
- 3-Mercaptolactate <=> Mercaptopyruvate. 3-Mercaptolactate + NAD+ <=> Mercaptopyruvate + NADH + H+ (R03104, EC 1.1.1.27). Catalysed by L-lactate dehydrogenase: JNUCC32_07835.
- 4-Trimethylammoniobutanal <=> 4-Trimethylammoniobutanoate. 4-Trimethylammoniobutanal + NAD+ + H2O <=> 4-Trimethylammoniobutanoate + NADH + H+ (R03283, EC 1.2.1.3). Catalysed by aldehyde dehydrogenase (NAD+): JNUCC32_29810.
- Carbamate <=> Carbamoyl phosphate. ATP + Carbamate <=> ADP + Carbamoyl phosphate (R01395, EC 6.3.5.5). Catalysed by carbamoyl-phosphate synthase large subunit: carB; carbamoyl-phosphate synthase small subunit: carA.
- D-Allose 6-phosphate <=> D-Allulose 6-phosphate (R09030, EC 5.3.1.6). Catalysed by ribose 5-phosphate isomerase B: rpiB.
- L-Selenocysteine <=> L-Alanine + Hydrogen selenide. L-Selenocysteine + Reduced acceptor <=> Hydrogen selenide + L-Alanine + Acceptor (R03599, EC 4.4.1.16). Catalysed by cysteine desulfurase / selenocysteine lyase: JNUCC32_01110.
- Hydrogen selenide <=> Selenophosphoric acid. ATP + Hydrogen selenide + H2O <=> AMP + Selenophosphoric acid + Orthophosphate (R03595, EC 2.7.9.3). Catalysed by selenide, water dikinase: selD (JNUCC32_04495).
- Selenophosphoric acid <=> L-Selenocysteinyl-tRNA(Sec). L-Seryl-tRNA(Sec) + Selenophosphoric acid <=> L-Selenocysteinyl-tRNA(Sec) + Orthophosphate (R08219, EC 2.9.1.1). Catalysed by L-seryl-tRNA(Ser) seleniumtransferase: JNUCC32_27885.
- Glutaminyl-tRNA <=> L-Glutamine. ATP + L-Glutamine + tRNA(Gln) <=> AMP + Diphosphate + Glutaminyl-tRNA (R03652, EC 6.1.1.18). Catalysed by glutaminyl-tRNA synthetase: JNUCC32_27070.
- Glutaminyl-tRNA <=> L-Glutamyl-tRNA(Gln). Glutaminyl-tRNA + L-Glutamate + Orthophosphate + ADP <=> L-Glutamyl-tRNA(Gln) + L-Glutamine + ATP + H2O (R03905, EC 6.3.5.7). Catalysed by aspartyl-tRNA(Asn)/glutamyl-tRNA(Gln) amidotransferase subunit A: gatA (JNUCC32_29270); aspartyl-tRNA(Asn)/glutamyl-tRNA(Gln) amidotransferase subunit B: gatB (JNUCC32_29275); aspartyl-tRNA(Asn)/glutamyl-tRNA(Gln) amidotransferase subunit C: gatC (JNUCC32_29265).
- 2-Aminoethylphosphonate <=> Phosphonoacetaldehyde. 2-Aminoethylphosphonate + Pyruvate <=> Phosphonoacetaldehyde + L-Alanine (R04152, EC 2.6.1.37). Catalysed by 2-aminoethylphosphonate-pyruvate transaminase: phnW (JNUCC32_23840).
- Globoside <=> alpha-D-Galactosyl-(1->4)-beta-D-galactosyl-(1->4)-beta-D-glucosyl-(1<->1)-ceramide. alpha-D-Galactosyl-(1->4)-beta-D-galactosyl-(1->4)-beta-D-glucosyl-(1<->1)-ceramide + N-Acetyl-D-galactosamine <=> Globoside + H2O (R04184, EC 3.2.1.52). Catalysed by hexosaminidase: JNUCC32_09970.
- N-Acetyl-D-galactosaminyl-(N-acetylneuraminyl)-D-galactosyl-D-glucosylceramide <=> GM3. N-Acetyl-D-galactosaminyl-(N-acetylneuraminyl)-D-galactosyl-D-glucosylceramide + H2O <=> GM3 + N-Acetyl-D-galactosamine (R04586, EC 3.2.1.52). Catalysed by hexosaminidase: JNUCC32_09970.
- 5-Hydroxyindoleacetaldehyde <=> 5-Hydroxyindoleacetate. 5-Hydroxyindoleacetaldehyde + NAD+ + H2O <=> 5-Hydroxyindoleacetate + H+ + NADH (R04903, EC 1.2.1.3). Catalysed by aldehyde dehydrogenase (NAD+): JNUCC32_29810.
- Selenohomocysteine <=> L-Selenomethionine. Selenohomocysteine + 5-Methyltetrahydropteroyltri-L-glutamate <=> L-Selenomethionine + Tetrahydropteroyltri-L-glutamate (R09365, EC 2.1.1.13, 2.1.1.14). Catalysed by 5-methyltetrahydrofolate--homocysteine methyltransferase: metH; 5-methyltetrahydropteroyltriglutamate--homocysteine methyltransferase: metE.
- GA2 <=> Lactosylceramide. GA2 + H2O <=> Lactosylceramide + N-Acetyl-D-galactosamine (R03492, EC 3.2.1.52). Catalysed by hexosaminidase: JNUCC32_09970.
- trans-3-Chloroacrylic acid <=> trans-3-Chloroallyl aldehyde. trans-3-Chloroallyl aldehyde + H2O <=> trans-3-Chloroacrylic acid + 2 H+ (R05237, EC 1.2.1.3). Catalysed by aldehyde dehydrogenase (NAD+): JNUCC32_29810.
- trans-3-Chloroallyl aldehyde <=> trans-3-Chloro-2-propene-1-ol. trans-3-Chloro-2-propene-1-ol + NAD+ <=> trans-3-Chloroallyl aldehyde + NADH + H+ (R05233, EC 1.1.1.1). Catalysed by acetaldehyde dehydrogenase / alcohol dehydrogenase: adhE.
- cis-3-Chloroacrylic acid <=> cis-3-Chloroallyl aldehyde. cis-3-Chloroallyl aldehyde + H2O <=> cis-3-Chloroacrylic acid + 2 H+ (R05238, EC 1.2.1.3). Catalysed by aldehyde dehydrogenase (NAD+): JNUCC32_29810.
- cis-3-Chloroallyl aldehyde <=> cis-3-Chloro-2-propene-1-ol. cis-3-Chloro-2-propene-1-ol + NAD+ <=> cis-3-Chloroallyl aldehyde + NADH + H+ (R05234, EC 1.1.1.1). Catalysed by acetaldehyde dehydrogenase / alcohol dehydrogenase: adhE.
- Chloroacetic acid <=> Chloroacetaldehyde. Chloroacetaldehyde + NAD+ + H2O <=> Chloroacetic acid + NADH + H+ (R05286, EC 1.2.1.3). Catalysed by aldehyde dehydrogenase (NAD+): JNUCC32_29810.
- 4-Chlorocatechol <=> 5-Chloro-2-hydroxymuconic semialdehyde. 4-Chlorocatechol + Oxygen <=> 5-Chloro-2-hydroxymuconic semialdehyde (R05406, EC 1.13.11.2). Catalysed by catechol 2,3-dioxygenase: JNUCC32_00145.
- (R)-Lipoate <=> Lipoyl-AMP. ATP + (R)-Lipoate <=> Diphosphate + Lipoyl-AMP (R07770, EC 6.3.1.20). Catalysed by lipoate---protein ligase: JNUCC32_00035.
- Linamarin <=> Acetone cyanohydrin. Linamarin + H2O <=> Acetone cyanohydrin + beta-D-Glucose (R10040, EC 3.2.1.21). Catalysed by beta-glucosidase: JNUCC32_27040.
- (R)-Lipoate <=> Enzyme N6-(lipoyl)lysine. ATP + (R)-Lipoate + [Lipoyl-carrier protein]-L-lysine <=> Protein N6-(lipoyl)lysine + AMP + Diphosphate (R11143, EC 6.3.1.20). Catalysed by lipoate---protein ligase: JNUCC32_00035.
- Acyl-[acyl-carrier protein] <=> Acyl phosphate. Acyl-[acyl-carrier protein] + Orthophosphate <=> Acyl phosphate + Acyl-carrier protein (R12240, EC 2.3.1.274). Catalysed by phosphate acyltransferase: plsX (JNUCC32_04680).
- (R)-Lipoate <=> Lipoylprotein. ATP + (R)-Lipoate + Glycine cleavage system H <=> Lipoylprotein + AMP + Diphosphate (R12433, EC 6.3.1.20). Catalysed by lipoate---protein ligase: JNUCC32_00035.
- Dihydrolipoate <=> Dihydrolipoyl-AMP. ATP + Dihydrolipoate <=> Dihydrolipoyl-AMP + Diphosphate (R12434). Catalysed by lipoate---protein ligase: JNUCC32_00035.
- Daidzin <=> Daidzein. Daidzin + H2O <=> Daidzein + beta-D-Glucose (R13051, EC 3.2.1.21). Catalysed by beta-glucosidase: JNUCC32_27040.
- Acyl-[acyl-carrier protein] + Malonyl-[acyl-carrier protein] <=> 3-Oxoacyl-[acyl-carrier protein] + CO2 + Acyl-carrier protein (R02768, EC 2.3.1.179). Catalysed by 3-oxoacyl-[acyl-carrier-protein] synthase II: fabF.

Other genes on the map
- atpB (JNUCC32_27215): F-type H+-transporting ATPase subunit a [K02108]
- atpF (JNUCC32_27225): F-type H+-transporting ATPase subunit b [K02109]
- atpE (JNUCC32_27220): F-type H+-transporting ATPase subunit c [K02110]
- JNUCC32_27250: F0F1 ATP synthase subunit epsilon [K02114]
- ctaD (JNUCC32_21585): cytochrome c oxidase subunit I [K02274; EC 7.1.1.9]
- fucU (JNUCC32_06280): L-fucose mutarotase [K02431; EC 5.1.3.29]
- JNUCC32_14240: c-type cytochrome [K03888; EC 7.1.1.8]
- JNUCC32_26855: D-alanyl-D-alanine carboxypeptidase [K07258; EC 3.4.16.4]
- JNUCC32_13615: PBP1A family penicillin-binding protein [K12555; EC 2.4.99.28, 3.4.16.4]

This pathway is Metabolic pathways - Paenibacillus sp. JNUCC32.
KEGG pathway pajn01100

Modules complete in this genome
- Lysine biosynthesis, DAP dehydrogenase pathway, aspartate => lysine (M00526)
- Lysine biosynthesis, DAP aminotransferase pathway, aspartate => lysine (M00527)
- Valine/isoleucine biosynthesis, pyruvate => valine / 2-oxobutanoate => isoleucine (M00019)
- Cysteine biosynthesis, serine => cysteine (M00021)
- Shikimate pathway, phosphoenolpyruvate + erythrose-4P => chorismate (M00022)
- Riboflavin biosynthesis, plants and bacteria, GTP => riboflavin/FMN/FAD (M00125)
- Histidine biosynthesis, PRPP => histidine (M00026)
- Ornithine biosynthesis, glutamate => ornithine (M00028)
- De novo purine biosynthesis, PRPP + glutamine => IMP (M00048)
- Adenine ribonucleotide biosynthesis, IMP => ADP,ATP (M00049)
- Guanine ribonucleotide biosynthesis, IMP => GDP,GTP (M00050)
- Ectoine biosynthesis, aspartate => ectoine (M00033)
- Methionine salvage pathway (M00034)
- beta-Oxidation, acyl-CoA synthesis (M00086)
- Formaldehyde assimilation, ribulose monophosphate pathway (M00345)
- Citrate cycle, first carbon oxidation, oxaloacetate => 2-oxoglutarate (M00010)
- Citrate cycle, second carbon oxidation, 2-oxoglutarate => oxaloacetate (M00011)
- Glycolysis, core module involving three-carbon compounds (M00002)
- Glycolysis (Embden-Meyerhof pathway), glucose => pyruvate (M00001)
- Pantothenate biosynthesis, valine/L-aspartate => pantothenate (M00119)
- Proline biosynthesis, glutamate => proline (M00015)
- Coenzyme A biosynthesis, pantothenate => CoA (M00120)
- Cobalamin biosynthesis, cobyrinate a,c-diamide => cobalamin (M00122)
- C5 isoprenoid biosynthesis, non-mevalonate pathway (M00096)
- Cytochrome bc1 complex respiratory unit (M00151)
- Cytochrome c oxidase, prokaryotes (M00155)
- UDP-Glc biosynthesis, Glc => UDP-Glc (M00549)
- Galactose degradation, Leloir pathway, galactose => alpha-D-glucose-1P (M00632)
- Cytochrome aa3-600 menaquinol oxidase (M00416)
- Assimilatory nitrate reduction, nitrate => ammonia (M00531)
- UDP-Gal biosynthesis, Gal => UDP-Gal (M00554)
- Isoleucine biosynthesis, threonine => 2-oxobutanoate => isoleucine (M00570)
- F-type ATPase, prokaryotes and chloroplasts (M00157)
- Phosphate acetyltransferase-acetate kinase pathway, acetyl-CoA => acetate (M00579)
- Pentose phosphate pathway, archaea, fructose-6P => ribose-5P (M00580)
- Leucine biosynthesis, 2-oxoisovalerate => 2-oxoisocaproate (M00432)
- Fatty acid biosynthesis, elongation (M00083)
- CAM (Crassulacean acid metabolism), dark (M00168)
- Phosphatidylethanolamine (PE) biosynthesis, PA => PS => PE (M00093)
- dTDP-L-Rha biosynthesis, Glc-1P => dTDP-L-Rha (M00793)
- Glycogen biosynthesis, glucose-1P => glycogen/starch (M00854)
- Lipoic acid biosynthesis, plants and bacteria, octanoyl-ACP => dihydrolipoyl-E2/H (M00881)
- Pyrimidine deoxyribonucleotide biosynthesis, UDP => dTTP (M00938)
- Proline metabolism (M00972)
- UDP-GlcNAc biosynthesis, prokaryotes, Fru-6P => UDP-GlcNAc (M00909)
- Pyridoxal phosphate biosynthesis, R5P + glyceraldehyde-3P + glutamine => pyridoxal-P (M00916)
- Thiamine salvage pathway, HMP/HET => TMP (M00899)
- UDP-MurNAc biosynthesis, Fru-6P => UDP-MurNAc (M00995)
- PreQ1 biosynthesis, GTP => 7-Aminomethyl-7-deazaguanine (M00988)
